Organism: Saccharomyces cerevisiae
Category: Metabolite Pathway / Metabolic

Summary:
The biosynthesis of cardiolipin (CL) begins in the endoplasmic reticulum. Glycerone phosphate interacts with an NADPH resulting in the release of NADP and glycerol 3-phosphate. Glycerol 3-phosphate reacts with glycerol-3-phosphate O-acyltransferase resulting in the release of 1-acyl-sn-glycerol 3-phosphate (lysophosphatidic acid or LysoPA). The resulting compound reacts with an acyl-CoA via lysophosphatidate acyltransferase, resulting in the release of a phosphatidic acid (PA or 1,2-diacyl-sn-glycerol 3-phosphate). Phosphatidic acid is transported to the mitochondrial outer membrane. Once in, it gets transported into the mitochondrial inner membrane. The phosphatidic acid reacts with cytidine triphosphate through a phosphatidate cytidyltransferase resulting in the release of a CDP-diacylglycerol (CDP-DG). The resulting compound reacts with a glycerol 3-phosphate through a CDP-diacylglycerol-glycerol-3-phosphate 3-phosphatidyltransferase resulting in the release of cytidine monophosphate and phosphatidylglycerophosphate (PGP). PGP reacts with phosphatidylglycerophosphatase GEP4 resulting in the release of phosphatidylglycerol (PG). PG reacts with a CDP-DG through a cardiolipin synthase resulting in the release of CL and cytidine monophosphate. Cardiolipin remodelling begins with the removal of an acyl chain to form 1-monolysocardiolipin (1-MLCL) via the lipase Cld1p. This is followed by the enzyme Taz1p transferring an acyl chain from a phospholipid (e.g. phosphatidylcholine) to reform cardiolipin.

Proteins:
Glycerol-3-phosphate O-acyltransferase 2 (GPT2, P36148); Glycerol-3-phosphate O-acyltransferase 1 (SCT1, P32784); acyl-CoA:lyso-phospholipid acyltransferase (ALE1, Q08548); Probable 1-acyl-sn-glycerol-3-phosphate acyltransferase (SLC1, P33333); Lipase 4 (TGL4, P36165); Lysophosphatidic acid:oleoyl-CoA acyltransferase 1 (LOA1, Q06508); Lipase 5 (TGL5, Q12043); CDP-diacylglycerol--glycerol-3-phosphate 3-phosphatidyltransferase (PGS1, P25578); Phosphatidate cytidylyltransferase, mitochondrial (TAM41, P53230); Phosphatidylglycerophosphatase GEP4, mitochondrial (GEP4, P38812); Protein UPS1, mitochondrial (UPS1, Q05776); Mitochondrial distribution and morphology protein 34 (MDM34, P53083); Phosphatidate cytidylyltransferase (CDS1, P38221); Mitochondrial distribution and morphology protein 35 (MDM35, O60200); Maintenance of mitochondrial morphology protein 1 (MMM1, P41800); Mitochondrial distribution and morphology protein 10 (MDM10, P18409); Mitochondrial distribution and morphology protein 12 (MDM12, Q92328); Cardiolipin synthase (CMP-forming) (CRD1, Q07560); lipase Cldp1 (CENPK1137D_3078, N1P9W4); transacylase Taz1p (CENPK1137D_1833, N1NWI7)

Metabolites:
(2E)-Hexadecenoyl-CoA; 1-MLCL(0:0/16:0/16:0/16:0); 1-palmitoylglycerol 3-phosphate; 2-MLCL(16:0/16:0/16:0/0:0); CDP-DG(14:0/14:1(11Z)); CDP-DG(15:0/25:0); CL(14:0/14:1(11Z)/15:0/25:0); Coenzyme A; Cytidine monophosphate; Cytidine triphosphate; Glycerol 3-phosphate; Glycerone phosphate; Hydrogen Ion; NADP; NADPH; PA(14:0/14:1(11Z)); PG(16:0/16:0); PGP(16:0/16:0); Palmityl-CoA; Phosphate; Pyrophosphate; Water

Steps:
1. Hydrogen Ion + Glycerone phosphate + NADPH => NADP + Glycerol 3-phosphate
2. (2E)-Hexadecenoyl-CoA + Glycerol 3-phosphate => Coenzyme A + 1-palmitoylglycerol 3-phosphate; enzyme: Glycerol-3-phosphate O-acyltransferase (GPT2, SCT1)
3. Palmityl-CoA + 1-palmitoylglycerol 3-phosphate => Coenzyme A + PA(14:0/14:1(11Z)); enzyme: oleoyl-CoA: lysophosphatidate acyltransferase (LOA1, ALE1, TGL4, SLC1, TGL5)
4. Transport: PA(14:0/14:1(11Z)) [Mitochondrial Outer Membrane] => PA(14:0/14:1(11Z)) [Inner Membrane]; transporter: Ups1/Mdm35p heterodimer (UPS1, MDM35)
5. Transport: PA(14:0/14:1(11Z)) [Endoplasmic Reticulum] => PA(14:0/14:1(11Z)) [Mitochondrial Outer Membrane]; transporter: ERMES COMPLEX (MMM1, MDM12, MDM10, MDM34)
6. PA(14:0/14:1(11Z)) + Cytidine triphosphate + Hydrogen Ion => CDP-DG(14:0/14:1(11Z)) + Pyrophosphate; enzyme: Phosphatidate cytidylyltransferase (CDS1, TAM41); EC 2.7.7.41
7. CDP-DG(14:0/14:1(11Z)) + Glycerol 3-phosphate => Cytidine monophosphate + PGP(16:0/16:0) + Hydrogen Ion; enzyme: CDP-diacylglycerol--glycerol-3-phosphate 3-phosphatidyltransferase (PGS1); EC 2.7.8.5
8. Water + PGP(16:0/16:0) => PG(16:0/16:0) + Phosphate; enzyme: Phosphatidylglycerophosphatase GEP4, mitochondrial (GEP4); EC 3.1.3.27
9. PG(16:0/16:0) + CDP-DG(15:0/25:0) => Cytidine monophosphate + Hydrogen Ion + CL(14:0/14:1(11Z)/15:0/25:0); enzyme: Cardiolipin synthase (CMP-forming) (CRD1); EC 2.7.8.41
10. CL(14:0/14:1(11Z)/15:0/25:0) => CL(14:0/14:1(11Z)/15:0/25:0) (the change is not specified)
11. CL(14:0/14:1(11Z)/15:0/25:0) => 1-MLCL(0:0/16:0/16:0/16:0); enzyme: lipase Cldp1 (CENPK1137D_3078)
12. 1-MLCL(0:0/16:0/16:0/16:0) => 2-MLCL(16:0/16:0/16:0/0:0)
13. 2-MLCL(16:0/16:0/16:0/0:0) => 2-MLCL(16:0/16:0/16:0/0:0) (the change is not specified)
14. 2-MLCL(16:0/16:0/16:0/0:0) => CL(14:0/14:1(11Z)/15:0/25:0); enzyme: transacylase Taz1p (CENPK1137D_1833)

References:
PMID 8196651, PMID 7961476, PMID 15210723, PMID 7476212, PMID 8789261, PMID 9169874, PMID 11544256, PMID 8196765, PMID 24374639, PMID 7608137, PMID 1332308, PMID 8972579, PMID 8203164

Pathway: Cardiolipin Biosynthesis CL(14:0/14:1(11Z)/15:0/25:0) (SMP0007452, PW008310)